Sphingolipid metabolism in Acinetobacter pittii TG6411
Subsystem of AGORA2 Acinetobacter pittii TG6411, a genome-scale metabolic model of Acinetobacter pittii TG6411, version 2.01. It holds 3 reactions and 1 gene.

1. Phosphatidate Phosphatase (HMR_0767), EC 3.1.3.4
   ceramide 1-phosphate(2-) + H2O -> N-acylsphingosine + phosphate  (cytosol)
   Genes: WP_017399790.1

2. Phosphatidate Phosphatase (HMR_0775), EC 3.1.3.4
   H2O + sphingosine 1-phosphate(1-) -> phosphate + sphingosine(1+)  (cytosol)
   Genes: WP_017399790.1

3. 3-Sn-Phosphatidate Phosphohydrolase Sphingolipid Metabolism (r0787), EC 3.1.3.4
   H2O + (2S,3R)-2-azaniumyl-3-hydroxyoctadecyl phosphate -> phosphate + sphinganine(1+)  (cytosol)
   Genes: WP_017399790.1